Cardiolipin Biosynthesis CL(10:0/10:0/i-17:0/18:2(9Z,11Z)) (SMP0175796, PW177488)

Organism: Homo sapiens
Category: Metabolic

Summary
Cardiolipin (CL) is an important component of the inner mitochondrial membrane where it constitutes about 20% of the total lipid composition. It is essential for the optimal function of numerous enzymes that are involved in mitochondrial energy metabolism (Wikipedia). Cardiolipin biosynthesis occurs mainly in the mitochondria, but there also exists an alternative synthesis route for CDP-diacylglycerol that takes place in the endoplasmic reticulum. This second route may supplement this pathway. All membrane-localized enzymes are coloured dark green in the image. First, dihydroxyacetone phosphate (or glycerone phosphate) from glycolysis is used by the cytosolic enzyme glycerol-3-phosphate dehydrogenase [NAD(+)] to synthesize sn-glycerol 3-phosphate. Second, the mitochondrial outer membrane enzyme glycerol-3-phosphate acyltransferase esterifies an acyl-group to the sn-1 position of sn-glycerol 3-phosphate to form 1-acyl-sn-glycerol 3-phosphate (lysophosphatidic acid or LPA). Third, the enzyme 1-acyl-sn-glycerol-3-phosphate acyltransferase converts LPA into phosphatidic acid (PA or 1,2-diacyl-sn-glycerol 3-phosphate) by esterifying an acyl-group to the sn-2 position of the glycerol backbone. PA is then transferred to the inner mitochondrial membrane to continue cardiolipin synthesis. Fourth, magnesium-dependent phosphatidate cytidylyltransferase catalyzes the conversion of PA into CDP-diacylglycerol. Fifth, CDP-diacylglycerol--glycerol-3-phosphate 3-phosphatidyltransferase synthesizes phosphatidylglycerophosphate (PGP). Sixth, phosphatidylglycerophosphatase and protein-tyrosine phosphatase dephosphorylates PGP to form phosphatidylglycerol (PG). Last, cardiolipin synthase catalyzes the synthesis of cardiolipin by transferring a phosphatidyl group from a second CDP-diacylglycerol to PG. It requires a divalent metal cation cofactor.

Reactions among these elements
1. Dihydroxyacetone phosphate + NADH => Glycerol 3-phosphate + NAD; catalysed by Glycerol-3-phosphate dehydrogenase [NAD(+)], cytoplasmic (GPD1)
2. Decanoyl-CoA + Glycerol 3-phosphate => Coenzyme A + LysoPA(10:0/0:0); catalysed by Glycerol-3-phosphate acyltransferase (GPAM), glycerol-3-phosphate acyltransferase
3. LysoPA(10:0/0:0) + Decanoyl-CoA => Coenzyme A + PA(10:0/10:0); catalysed by 1-Acyl-sn-glycerol-3-phosphate acyltransferase epsilon

Proteins
Glycerol-3-phosphate dehydrogenase [NAD(+)], cytoplasmic (GPD1, P21695); 1-Acyl-sn-glycerol-3-phosphate acyltransferase epsilon (AGPAT5, Q9NUQ2); Phosphatidate cytidylyltransferase 2 (CDS2, O95674); CDP-diacylglycerol--glycerol-3-phosphate 3-phosphatidyltransferase, mitochondrial (PGS1, Q32NB8); Phosphatidylglycerophosphatase and protein-tyrosine phosphatase 1 (PTPMT1, Q8WUK0); Cardiolipin synthase (CRLS1, Q9UJA2); Glycerol-3-phosphate acyltransferase

Genes in the diagram
GPAM

Metabolites
CDP-DG(10:0/10:0); CDP-DG(i-17:0/18:2(9Z,11Z)); Coenzyme A; Cytidine monophosphate; Cytidine triphosphate; Decanoyl-CoA; Dihydroxyacetone phosphate; Glycerol 3-phosphate; Hydrogen Ion; LysoPA(10:0/0:0); NAD; NADH; PA(10:0/10:0); PG(16:0/16:0); PGP(10:0/10:0); Phosphate; Pyrophosphate; Water

References
PMID 16678169, PMID 21173190, PMID 22409430, PMID 18238778, PMID 16460752, PMID 24549054, PMID 7772607, PMID 14702039, PMID 17974005